ecModel_batch (SysBioChalmers/EnzymeConstrained_humanModels): Ascorbate and aldarate metabolism
Organism: Homo sapiens
10 reactions and 7 genes.

reaction | equation | compartment | EC | gene rule | PMID
arm_HMR_8349: (arm) | D-glucurono-6,3-lactone + 2 H2O + NAD+ => pmet_HMR_8349 | cytosol | - | ALDH3A2 or ALDH2 or ALDH1B1 or ALDH9A1 or ALDH7A1 | -
HMR_8349No1: (No1) | 7.9365e-05 prot_P51648 [extracellular] + pmet_HMR_8349 [cytosol] => D-glucarate [cytosol] + 3 H+ [cytosol] + NADH [cytosol] | several | - | ALDH3A2 | -
HMR_8349No2: (No2) | 7.9365e-05 prot_P05091 [extracellular] + pmet_HMR_8349 [cytosol] => D-glucarate [cytosol] + 3 H+ [cytosol] + NADH [cytosol] | several | - | ALDH2 | -
HMR_8349No3: (No3) | 7.9365e-05 prot_P30837 [extracellular] + pmet_HMR_8349 [cytosol] => D-glucarate [cytosol] + 3 H+ [cytosol] + NADH [cytosol] | several | - | ALDH1B1 | -
HMR_8349No4: (No4) | 7.9365e-05 prot_P49189 [extracellular] + pmet_HMR_8349 [cytosol] => D-glucarate [cytosol] + 3 H+ [cytosol] + NADH [cytosol] | several | - | ALDH9A1 | -
HMR_8349No5: (No5) | 7.9365e-05 prot_P49419 [extracellular] + pmet_HMR_8349 [cytosol] => D-glucarate [cytosol] + 3 H+ [cytosol] + NADH [cytosol] | several | - | ALDH7A1 | -
HMR_6396 | dehydroascorbic acid + NADPH => ascorbate + NADP+ | cytosol | - | GLRX2 or GLRX | -
HMR_8619 | ascorbate + 3 H+ + 2 O2- => dehydroascorbic acid + 2 H2O2 | cytosol | - | - | -
HMR_8345 | D-glucurono-6,3-lactone + H2O => glucuronate + H+ | endoplasmic reticulum | - | - | -
HMR_8345_REV: (reversible) | glucuronate + H+ => D-glucurono-6,3-lactone + H2O | endoplasmic reticulum | - | - | -

Genes: GLRX2, GLRX, ALDH3A2, ALDH2, ALDH1B1, ALDH9A1, ALDH7A1